Carbohydrates and related molecules in Pseudomonas nitroreducens NBRC 12694
Subsystem of EMBL GEMs Pseudomonas nitroreducens NBRC 12694, a genome-scale metabolic model of Pseudomonas nitroreducens NBRC 12694. It holds 6 reactions and 3 genes.
The model file names no subsystems; reactions are grouped by the subsystem or pathway that their identifiers have in BiGG, VMH, KEGG or MetaCyc, so a group may be only a fragment of its pathway.

1. Aldehyde dehydrogenase  propanal  NAD
   H2O + Nicotinamide adenine dinucleotide + Propanal -> 2 H+ + Nicotinamide adenine dinucleotide - reduced + Propionate (n-C3:0)  (cytosol)
   Genes: GJV37_RS03895 [WP_024764945_1]

2. Aldehyde dehydrogenase  aminoacetaldehyde  NAD
   H2O + Nicotinamide adenine dinucleotide + Aminoacetaldehyde -> Glycine + H+ + Nicotinamide adenine dinucleotide - reduced  (cytosol)
   Genes: GJV37_RS03895 [WP_024764945_1]

3. Aldehyde dehydrogenase  hexanal  NAD, EC 1.2.1.3, 1.2.1.36, 1.2.1.48
   H2O + Nicotinamide adenine dinucleotide + Hexanal -> 2 H+ + Hexanoate (n-C6:0) + Nicotinamide adenine dinucleotide - reduced  (cytosol)
   Genes: GJV37_RS03895 [WP_024764945_1]

4. FORAMD, EC 3.5.1.49
   H2O + Formamide -> Formate + Ammonium  (cytosol)
   Genes: WP_084357677.1

5. Glyoxalate carboligase, EC 4.1.1.47
   2 Glyoxylate + H+ -> CO2 + 2 Hydroxy 3 oxopropanoate  (cytosol)

6. 2 hydroxy 3 oxopropionate reductase  NAD, EC 1.1.1, 1.1.1.60
   (R)-Glycerate + Nicotinamide adenine dinucleotide <-> H+ + Nicotinamide adenine dinucleotide - reduced + 2 Hydroxy 3 oxopropanoate  (cytosol)
   Genes: WP_037012897.1